One subsystem of Model Exported from COBRA Toolbox (emilpaulitz/PCM), a genome-scale metabolic model of an organism or community that the file does not name: 8 reactions and 5 genes.

1. 4-hydroxyphenylpyruvate:oxygen oxidoreductase (hydroxylating,decarboxylating); 1.13.11.27
   O2, oxygen + 3-(4-Hydroxyphenyl)pyruvate => CO2, carbon dioxide + Homogentisate  (chloroplast)
   Genes: At1g06570

2. phytyl-diphosphate:homogentisate phytyltransferase (decarboxylating), EC 2.5.1.115
   [PR010401] Phytyl_diphosphate + Homogentisate => CO2, carbon dioxide + Diphosphate, Pyrophosphate + 2-Methyl-6-phytylquinol  (chloroplast)
   Genes: At2g18950
   Note: Imported from aragem model, gpr from Uniprot

3. S-adenosyl-L-methionine:2-methyl-6-phytyl-1,4-benzoquinol C3-methyltransferase, EC 2.1.1.295
   S-Adenosylmethionine + 2-Methyl-6-phytylquinol <=> Adenosylhomocysteine + H+, proton + 2,3-Dimethyl-5-phytylquinol  (chloroplast)
   Genes: At3g63410

4. rxn07339
   S-Adenosylmethionine + beta-Tocopherol <=> Adenosylhomocysteine + H+, proton + alpha-Tocopherol  (chloroplast)
   Note: Enzyme not yet characterized but beta-tocopherol can be produced and alpha-tocopherol is the most active vitamin E

5. gamma-tocopherol lyase (decyclizing), EC 5.5.1.24
   2,3-Dimethyl-5-phytylquinol <=> gamma-Tocopherol  (chloroplast)
   Genes: At4g32770

6. S-adenosyl-L-methionine:gamma-tocopherol 5-O-methyltransferase, EC 2.1.1.95
   S-Adenosylmethionine + gamma-Tocopherol => Adenosylhomocysteine + H+, proton + alpha-Tocopherol  (chloroplast)
   Genes: At1g64970
   Note: Imported from aragem model, gpr from Uniprot

7. delta-tocopherol lyase (decyclizing), EC 5.5.1.24
   2-Methyl-6-phytylquinol <=> delta-Tocopherol  (chloroplast)
   Genes: At4g32770

8. S-adenosyl-L-methionine:delta-tocopherol 5-O-methyltransferase, EC 2.1.1.95
   S-Adenosylmethionine + delta-Tocopherol => Adenosylhomocysteine + H+, proton + beta-Tocopherol  (chloroplast)
   Genes: At1g64970
   Note: Imported from aragem model, gpr from Uniprot

Subsystem: MetaCyc:vitamin E biosynthesis (tocopherols)